Organism: Bos taurus
Category: Metabolic
Propagated by homology from PW024128

Summary
A triglyceride (TG, triacylglycerol, TAG, or triacylglyceride) is an ester derived from glycerol and three fatty acids. Triglycerides are the main constituents of body fat in humans and other animals, as well as vegetable fat. They are also present in the blood to enable the bidirectional transference of adipose fat and blood glucose from the liver, and are a major component of human skin oils. (Wikipedia) De novo biosynthesis of triglycerides is also known as the phosphatidic acid pathway, and it is mainly associated with the liver and adipose tissue. All membrane-localized enzymes are coloured dark green in the image. First, dihydroxyacetone phosphate (or glycerone phosphate) from glycolysis is used by the cytosolic enzyme glycerol-3-phosphate dehydrogenase [NAD(+)] to synthesize sn-glycerol 3-phosphate. Second, the mitochondrial outer membrane enzyme glycerol-3-phosphate acyltransferase esterifies an acyl-group to the sn-1 position of sn-glycerol 3-phosphate to form 1-acyl-sn-glycerol 3-phosphate (lysophosphatidic acid or LPA). The next three steps are localized to the endoplasmic reticulum membrane. The enzyme 1-acyl-sn-glycerol-3-phosphate acyltransferase converts LPA into phosphatidic acid (1,2-diacyl-sn-glycerol 3-phosphate) by esterifying an acyl-group to the sn-2 position of the glycerol backbone. Next, magnesium-dependent phosphatidate phosphatase catalyzes the conversion of phosphatidic acid into diacylglycerol. Last, the enzyme diacylglycerol O-acyltransferase synthesizes triacylglycerol from diacylglycerol and a fatty acyl-CoA.

Reactions among these elements
1. Dihydroxyacetone phosphate + NADH => Glycerol 3-phosphate + NAD; enzyme: Glycerol-3-phosphate dehydrogenase [NAD(+)], cytoplasmic (GPD1)
2. Meadoyl-CoA + Glycerol 3-phosphate => Coenzyme A + LysoPA(20:3(5Z,8Z,11Z)/0:0); enzyme: Glycerol-3-phosphate acyltransferase (GNPAT)
3. LysoPA(20:3(5Z,8Z,11Z)/0:0) + Arachidonyl-CoA => Coenzyme A + PA(20:3(5Z,8Z,11Z)/20:4(5Z,8Z,11Z,14Z)); enzyme: 1-Acyl-sn-glycerol-3-phosphate acyltransferase (AGPAT1)
4. PA(20:3(5Z,8Z,11Z)/20:4(5Z,8Z,11Z,14Z)) + Water => DG(20:3(5Z,8Z,11Z)/20:4(5Z,8Z,11Z,14Z)/0:0) + Phosphate; enzyme: Phosphatidate phosphatase
5. DG(20:3(5Z,8Z,11Z)/20:4(5Z,8Z,11Z,14Z)/0:0) + γ-Linolenoyl-CoA => TG(20:3(5Z,8Z,11Z)/20:4(5Z,8Z,11Z,14Z)/18:3(6Z,9Z,12Z)) + Coenzyme A; enzyme: Diacylglycerol O-acyltransferase

Proteins
Glycerol-3-phosphate dehydrogenase [NAD(+)], cytoplasmic (GPD1, Q5EA88)

Metabolites
Arachidonyl-CoA; Coenzyme A; DG(20:3(5Z,8Z,11Z)/20:4(5Z,8Z,11Z,14Z)/0:0); Dihydroxyacetone phosphate; Glycerol 3-phosphate; Hydrogen Ion; LysoPA(20:3(5Z,8Z,11Z)/0:0); Meadoyl-CoA; NAD; NADH; PA(20:3(5Z,8Z,11Z)/20:4(5Z,8Z,11Z,14Z)); Phosphate; TG(20:3(5Z,8Z,11Z)/20:4(5Z,8Z,11Z,14Z)/18:3(6Z,9Z,12Z)); Water; γ-Linolenoyl-CoA

Pathway: De Novo Triacylglycerol Biosynthesis TG(20:3(5Z,8Z,11Z)/20:4(5Z,8Z,11Z,14Z)/18:3(6Z,9Z,12Z)) (PW157498)